One subsystem of Genome-scale model of Yarrowia lipolytica W29 (yhong075-sketch/iyali26_gem), a genome-scale metabolic model of Yarrowia lipolytica: 3 reactions and 7 genes.

1. Aldehyde dehydrogenase (hydroxy-decanoate)
   H2O + NAD + omega-oxo-decanoate -> H+_p+1 + NADH + Decanedioate  (cytoplasm)
   Genes: YALI1_B02194g and YALI1_E18480g and COBRAProtein947 and YALI1_F31215g

2. decanoate hydroxylase, EC 1.6.2.4
   H+_p+1 + NADPH + oxygen + decanoate -> H2O + NADP(+)_C21H28N7O17P3 + omega-hydroxy-decanoate  (cytoplasm)
   Genes: COBRAProtein940 and YALI1_D05474g

3. Fatty alcohol oxidase (decanoate), EC 1.1.3.13
   oxygen + omega-hydroxy-decanoate -> hydrogen peroxide + omega-oxo-decanoate  (cytoplasm)
   Genes: YALI1_B18572g

Subsystem: Dicarboxylic acid biosynthesis (C10DCA)